1041522.3 (emmamglass/ProbioticsAndWomensHealth): Synthesis and degradation of ketone bodies
Organism: Mycobacterium colombiense CECT 3035
5 reactions and 11 genes.
The model file names no subsystems; reactions are grouped by the subsystem or pathway that their identifiers have in BiGG, VMH, KEGG or MetaCyc, so a group may be only a fragment of its pathway.
The model names genes by KEGG entries, such as buz:AYM40_34330. These are probably homologs, not this organism's own genes.

reaction | equation | compartment | EC | gene rule | PMID
3-Hydroxybutanoate:Nad+ Oxidoreductase, Glyoxysome | (R)-3-Hydroxybutanoate + NAD ⇌ NADH + H+ + Acetoacetate | cytosol | 1.1.1.30 | buz:AYM40_34330 | -
Acetoacetate Carboxy-Lyase (Acetone-Forming) | H+ + Acetoacetate → Acetone + CO2 | cytosol | 4.1.1.4 | mid:MIP_05085 or acy:Anacy_5651 | -
Succinyl-Coa:Acetoacetate Coa-Transferase | Acetoacetate + Succinyl-CoA ⇌ Succinate + Acetoacetyl-CoA | cytosol | 2.8.3.5 | bfv:C628_06315 or mit:OCO_46970 | -
Hydroxymethylglutaryl Coa Synthase, Mitochondrial | H2O + Acetyl-CoA + Acetoacetyl-CoA → HMG-CoA + CoA + H+ | cytosol | 2.3.3.10, 4.1.3.5 | slp:Slip_1237 or roa:Pd630_LPD01907 or eke:EK0264_10335 or amyy:YIM_21935 or mir:OCQ_16510 | -
Hydroxymethylglutaryl Coenzyme A Lyase | HMG-CoA → Acetoacetate + Acetyl-CoA | cytosol | 4.1.3.4 | mmal:CKJ54_18410 | -

Genes: slp:Slip_1237, roa:Pd630_LPD01907, eke:EK0264_10335, amyy:YIM_21935, mir:OCQ_16510, mmal:CKJ54_18410, mid:MIP_05085, acy:Anacy_5651, bfv:C628_06315, mit:OCO_46970, buz:AYM40_34330